1292.160 (emmamglass/Bacterial_Pathogens_GENRE_Database): genome-scale metabolic model of Staphylococcus warneri
File 1292.160.sbml in the GitHub repository emmamglass/Bacterial_Pathogens_GENRE_Database.

The model has 1261 reactions, 1330 metabolites and 960 genes. Metabolites by compartment: cytosol 1293, extracellular 37.
The model file names no subsystems; reactions are grouped by the subsystem or pathway that their identifiers have in BiGG, VMH, KEGG or MetaCyc, so a group may be only a fragment of its pathway.

Subsystems (reactions, genes):
- Reactions with no subsystem: 130, 167
- Purine metabolism: 89, 101
- Pyrimidine metabolism: 77, 75
- Fatty acid biosynthesis: 41, 17
- Exchange and demand reactions: 38, 0
- Arginine and proline metabolism: 36, 41
- Transport: 34, 0
- Porphyrin and chlorophyll metabolism: 31, 37
- Glycolysis / Gluconeogenesis: 31, 51
- Glycine, serine and threonine metabolism: 29, 34
- Cysteine and methionine metabolism: 26, 26
- Pentose phosphate pathway: 23, 31
- Aminoacyl-tRNA biosynthesis: 21, 31
- Ubiquinone and other terpenoid-quinone biosynthesis: 21, 19
- Metabolism of xenobiotics by cytochrome P450: 20, 5
- Folate biosynthesis: 19, 17
- Phenylalanine, tyrosine and tryptophan biosynthesis: 19, 24
- Alanine, aspartate and glutamate metabolism: 18, 20
- Valine, leucine and isoleucine biosynthesis: 18, 12
- Valine, leucine and isoleucine degradation: 17, 11
- Glycerophospholipid metabolism: 16, 21
- Pyruvate metabolism: 16, 25
- Amino sugar and nucleotide sugar metabolism: 16, 18
- Nicotinate and nicotinamide metabolism: 16, 19
- Citrate cycle (TCA cycle): 14, 19
- Pantothenate and CoA biosynthesis: 14, 15
- Galactose metabolism: 13, 19
- Pentose and glucuronate interconversions: 13, 15
- One carbon pool by folate: 13, 11
- Peptidoglycan biosynthesis: 13, 25
- Terpenoid backbone biosynthesis: 13, 11
- Phenylalanine metabolism: 12, 17
- Starch and sucrose metabolism: 12, 21
- Lysine biosynthesis: 11, 20
- Thiamine metabolism: 11, 13
- Tryptophan metabolism: 11, 12
- Methane metabolism: 11, 11
- Glycerolipid metabolism: 11, 21
- Benzoate degradation: 10, 11
- Fructose and mannose metabolism: 10, 14
- Riboflavin metabolism: 10, 16
- Selenocompound metabolism: 9, 27
- Limonene and pinene degradation: 9, 10
- Drug metabolism - other enzymes: 9, 11
- Chlorocyclohexane and chlorobenzene degradation: 9, 7
- Fluorobenzoate degradation: 9, 3
- Glyoxylate and dicarboxylate metabolism: 8, 19
- Vitamin B6 metabolism: 8, 10
- Fatty acid elongation: 8, 2
- Nitrogen metabolism: 7, 16
- Xylene degradation: 7, 4
- Glutathione metabolism: 7, 4
- Histidine metabolism: 6, 8
- Propanoate metabolism: 6, 7
- Glucosinolate biosynthesis: 6, 1
- Fatty Acid Degradation: 5, 9
- Aminobenzoate degradation: 5, 6
- Lysine degradation: 5, 4
- Sulfur metabolism: 5, 7
- Butanoate metabolism: 5, 3
- beta-Alanine metabolism: 5, 7
- D-Arginine and D-ornithine metabolism: 5, 3
- Chloroalkane and chloroalkene degradation: 4, 7
- Drug metabolism - cytochrome P450: 4, 5
- D-Alanine metabolism: 4, 6
- Inositol phosphate metabolism: 4, 2
- Ascorbate and aldarate metabolism: 4, 6
- Biotin metabolism: 4, 4
- Primary bile acid biosynthesis: 4, 1
- Naphthalene degradation: 3, 4
- Nitrotoluene degradation: 3, 2
- D-Glutamine and D-glutamate metabolism: 3, 4
- Taurine and hypotaurine metabolism: 3, 3
- Toluene degradation: 3, 2
- staphyloxanthin biosynthesis: 3, 1
- Carotenoid biosynthesis: 3, 2
- Tyrosine metabolism: 2, 4
- Caprolactam degradation: 2, 6
- Synthesis and degradation of ketone bodies: 2, 3
- Styrene degradation: 2, 4
- molybdenum cofactor biosynthesis: 2, 5
- Streptomycin biosynthesis: 2, 4
- Carbon fixation in photosynthetic organisms: 2, 4
- Sphingolipid metabolism: 2, 2
- Arachidonic acid metabolism: 2, 1
- Novobiocin biosynthesis: 2, 1
- Lipopolysaccharide biosynthesis: 2, 2
- Cyanoamino acid metabolism: 2, 2
- Lipoic acid metabolism: 2, 3
- peptidoglycan biosynthesis II (staphylococci): 2, 0
- yersiniabactin biosynthesis: 2, 0
- Retinol metabolism: 1, 3
- Penicillin and cephalosporin biosynthesis: 1, 2
- superpathway of cytosolic glycolysis (plants), pyruvate dehydrogenase and TCA cycle: 1, 5
- pyruvate fermentation to acetate and lactate I: 1, 9
- Carbon fixation pathways in prokaryotes: 1, 1
- glycerol degradation V: 1, 5
- Polyketide sugar unit biosynthesis: 1, 1
- Phenylpropanoid biosynthesis: 1, 1
- Biosynthesis of unsaturated fatty acids: 1, 7
- Phosphonate and phosphinate metabolism: 1, 1
- Butirosin and neomycin biosynthesis: 1, 2
- C5-Branched dibasic acid metabolism: 1, 2
- Insect hormone biosynthesis: 1, 3
- Biosynthesis of ansamycins: 1, 2
- trehalose degradation I (low osmolarity): 1, 1
- unsaturated, even numbered fatty acid beta-oxidation: 1, 1
- base-degraded thiamine salvage: 1, 1
- beta-alanine biosynthesis II: 1, 3
- enterobacterial common antigen biosynthesis: 1, 1
- Steroid biosynthesis: 1, 1
- cyanate degradation: 1, 1
- superpathway of seleno-compound metabolism: 1, 3
- citrate lyase activation: 1, 1
- Steroid hormone biosynthesis: 1, 1
- Zeatin biosynthesis: 1, 1
- Ether lipid metabolism: 1, 1
- Flavone and flavonol biosynthesis: 1, 1
- heptadecane biosynthesis: 1, 0
- poly(ribitol phosphate) wall teichoic acid biosynthesis I (B. subtilis): 1, 0
- lovastatin biosynthesis: 1, 0
- oleate biosynthesis III (cyanobacteria): 1, 0
- pyridoxal 5'-phosphate biosynthesis II: 1, 0
- L-lysine biosynthesis I: 1, 0
- nitrogen fixation II (flavodoxin): 1, 0
- hydrogen production I: 1, 0

Biomass reaction Biomass Reaction: 0.4 Protein biosynthesis + 0.15 RNA transcription + 0.05 DNA replication + 0.05 Lipid + 0.2 Cell Wall polymer + 0.2 Cofactor Pool + 20 H2O + 20 ATP => Biomass + 20 ADP + 20 Phosphate